ArabidopsisJuvenileLeafModel (emilpaulitz/PCM): Folate biosynthesis/Biosynthesis of phenylpropanoids
Organism: Arabidopsis thaliana
5 reactions and 7 genes.

reaction | equation | compartment | EC | gene rule | PMID
rxn496_p: L-glutamine aminotransferase | chorismate + L-glutamine + 2 H+ -> L-glutamate + 4-amino-4-deoxychorismate | plastid | 6.3.5.8 | emb1997 | -
rxn144_p: 4-amino-4-deoxychorismate pyruvate-lyase | 4-amino-4-deoxychorismate -> p-aminobenzoate + pyruvate | plastid | 4.1.3.38 | ADCL | -
rxn254_m: Dihydrofolate synthase | 7,8-dihydropteroate + ATP + L-glutamate -> ADP + phosphate + 3 H+ + 7,8-dihydrofolate | mitochondrion | 6.3.2.12 | GLA1 | -
rxn703_c: Dihydrofolate:NAD+ oxidoreductase | 7,8-dihydrofolate + NAD+ <-> Folate + NADH + 2 H+ | cytoplasm | 1.5.1.3 | THY-1 or THY-2 | -
rxn379_c: Dihydropteroate synthase | p-aminobenzoate + 2-amino-4-hydroxy-6-hydroxymethyl-7,8-dihydropteridine diphosphate + H+ -> diphosphate + 7,8-dihydropteroate | cytoplasm | 2.5.1.15 | AT4G30000 or AT1G69190 | -